ROS detoxification in Campylobacter jejuni subsp jejuni 1997 11
Subsystem of AGORA2 Campylobacter jejuni subsp jejuni 1997 11, a genome-scale metabolic model of Campylobacter jejuni subsp jejuni 1997 11, version 2.01. It holds 3 reactions and 10 genes.

1. Superoxide Dismutase (SPODM), EC 1.15.1.1
   2 H+ + 2 superoxide → Hydrogen peroxide + O2  (cytosol)
   Genes: WP_002851662.1 or CJE23_RS02210

2. hydrogen peroxide reductase (thioredoxin) (THIORDXi), EC 1.11.1.7
   Hydrogen peroxide + Reduced thioredoxin → 2 H2O + Oxidized thioredoxin  (cytosol)
   Genes: WP_002851157.1 or WP_002854502.1 or CJE23_RS02100 or WP_002855869.1 or WP_002911139.1 or WP_002856169.1

3. Hydrogen-Peroxide:Hydrogen-Peroxide Oxidoreductase Ec:1.11.1.6 (r0010)
   2 Hydrogen peroxide → 2 H2O + O2  (cytosol)
   Genes: (CJE23_RS06980 or WP_002856117.1) or (CJE23_RS06980 or WP_002856117.1)

Genes: WP_002851662.1, CJE23_RS02210, WP_002851157.1, WP_002854502.1, CJE23_RS02100, WP_002855869.1, WP_002911139.1, WP_002856169.1, CJE23_RS06980, WP_002856117.1